P3_G8 (Mvgnu/glyclact): Sulfur metabolism
Organism: an organism or community that the file does not name
8 reactions and 8 genes.
The model file names no subsystems; reactions are grouped by the subsystem or pathway that their identifiers have in BiGG, VMH, KEGG or MetaCyc, so a group may be only a fragment of its pathway.

1. Adenosine 5'-phosphosulfate reductase; (APSR), EC 1.8.4.10
   Adenosine 5'-phosphosulfate + Reduced thioredoxin -> AMP + 2 H+ + Sulfite + Oxidized thioredoxin  (cytosol)
   Genes: MAJGOJGM_01386 or MAJGOJGM_03695 or MAJGOJGM_04759

2. FMNH2 dependent monooxygenase  pentanesulfonate (FDMO5)
   Reduced FMN + O2 + Pentanesulfonate -> FMN C17H19N4O9P + H2O + H+ + Pentanal + Sulfite  (cytosol)
   Genes: MAJGOJGM_00899

3. FMNH2 dependent dimethylsulfone monooxygenase (FDMO7)
   Dimethyl sulfone + 2 Reduced FMN + 2 O2 -> Formaldehyde + 2 FMN C17H19N4O9P + 2 H2O + 5 H+ + Methanesulfonate  (cytosol)
   Genes: MAJGOJGM_01090

4. Metanesulfonate reductase  NADPH2 (MSULR), EC 1.8.2.2
   Methanethiol + 3 H2O + 3 NADP+ <-> 4 H+ + Methanesulfonate + 3 NADPH  (cytosol)

5. FMNH2 dependent monooxygenase (FDMOtau)
   Reduced FMN + O2 + Taurine -> Aminoacetaldehyde + FMN C17H19N4O9P + H2O + H+ + Sulfite  (cytosol)
   Genes: MAJGOJGM_00899

6. Aminoacetaldehyde oxidation (ALDD31)
   Aminoacetaldehyde + H2O + NAD+ <-> Glycine + 2 H+ + NADH  (cytosol)
   Genes: MAJGOJGM_07109

7. MSHAMID
   Bimane conjugated mycothiol (mtb) + H2O -> Acetyl-cystine-bimane + 1D-myo-inositol 2-deoxy-D-glucopyranoside  (cytosol)
   Genes: MAJGOJGM_03383

8. Mycothiol synthase (MSHS)
   Acetyl-CoA + Cys-1D-myo-inositol 2-deoxy-D-glucopyranoside -> CoA + Mycothiol (reduced)  (cytosol)
   Genes: MAJGOJGM_00357